One subsystem of 423212.4 (emmamglass/PATHGENN), a genome-scale metabolic model of Legionella pneumophila 2300/99 Alcoy: 4 reactions and 5 genes.
The model file names no subsystems; reactions are grouped by the subsystem or pathway that their identifiers have in BiGG, VMH, KEGG or MetaCyc, so a group may be only a fragment of its pathway.
Identifiers like frf:LO80_06760 are KEGG genes, often of other species, which seem to stand in for this genome's matching genes.

- HCN + H2S2O3 <=> Thiocyanate + Sulfite + H+ in the cytosol. thiosulfate:cyanide sulfurtranserase (EC 2.8.1.1), encoded by frf:LO80_06760 or ipo:Ilyop_2771 or mara:D0851_11880.
- Alkanesulfonate + O2 + FMNH2 <=> H2O + FMN + Sulfite + RCHO in the cytosol. alkanesulfonate, reduced-FMN:oxygen oxidoreductase (EC 1.14.14.5), encoded by pam:PANA_1376.
- H2O + Homocysteine => NH3 + H+ + 2-Oxobutyrate + H2S in the cytosol. L-Homocysteine Hydrogen-Sulfide-Lyase (Deaminating; 2-Oxobutanoate-Forming) (EC 4.4.1.2), no gene assigned.
- H2S + 2 Cytochrome c3+ <=> S + H+ + 2 Cytochrome c2+ in the cytosol. hydrogen-sulfide:flavocytochrome c oxidoreductase (EC 1.8.2.3), encoded by adh:CK627_11995.

Subsystem: Sulfur metabolism